One subsystem of AGORA2 Pseudomonas aeruginosa DK2, a genome-scale metabolic model of Pseudomonas aeruginosa DK2, version 2.01: 27 reactions and 35 genes.
Reactions are grouped by the subsystem they have in other AGORA2 strains.

1. Delta1-piperideine-2-carboxylate reductase, EC 1.5.1.21
   L-pipecolic acid + Nicotinamide adenine dinucleotide ⇌ 1-piperideine-2-carboxylate + proton + Nicotinamide adenine dinucleotide - reduced  (cytoplasm)
   Genes: PADK2_RS19355
   MetaNetX MNXR68120

2. Delta1-piperideine-2-carboxylate reductase, EC 1.5.1.21
   L-pipecolic acid + Nicotinamide adenine dinucleotide phosphate ⇌ 1-piperideine-2-carboxylate + proton + Nicotinamide adenine dinucleotide phosphate - reduced  (cytoplasm)
   Genes: PADK2_RS19355
   MetaNetX MNXR68119

3. 3-aminobutyryl-CoA ammonia-lyase, EC 4.3.1.14
   L-3-Aminobutyryl-CoA + proton → crotonoyl-CoA(4-) + Ammonium  (cytoplasm)
   Genes: WP_003117569.1
   MetaNetX MNXR93777

4. Lysine biosynthesis AAA pathway 2/AcetylCoA to Lysine
   N2-Acetyl-L-aminoadipyl-delta-phosphate + Nicotinamide adenine dinucleotide phosphate - reduced → N2-Acetyl-L-aminoadipate semialdehyde + Nicotinamide adenine dinucleotide phosphate + hydrogenphosphate  (cytoplasm)
   Genes: WP_003111187.1 or PADK2_RS07805 or PADK2_RS08825
   MetaNetX MNXR22677

5. 5-Aminopentanamide amidohydrolase, EC 3.5.1.30
   5-Aminopentanamide + Water → 5-Aminopentanoate + Ammonium  (cytoplasm)
   Genes: PADK2_RS06415 or PADK2_RS06415
   MetaNetX MNXR93751

6. 5-aminopentanoate:2-oxoglutarate aminotransferase, EC 2.6.1.48
   5-Aminopentanoate + 2-Oxoglutarate ⇌ L-glutamate + 5-Oxopentanoate  (cytoplasm)
   MetaNetX MNXR30727

7. L,L-diaminopimelate aminotransferase, EC 2.6.1.83
   LL-2,6-Diaminoheptanedioate + 2-Oxoglutarate ⇌ L-glutamate + Water + proton + 2,3,4,5-Tetrahydrodipicolinate  (cytoplasm)
   Genes: 1093787.3.4051.peg
   MetaNetX MNXR33992

8. succinyldiaminopimelate transaminase, EC 2.6.1.17
   2-Oxoglutarate + N-Succinyl-LL-2,6-diaminoheptanedioate ⇌ L-glutamate + N-Succinyl-2-L-amino-6-oxoheptanedioate  (cytoplasm)
   Genes: 1093787.3.1252_10.peg
   MetaNetX MNXR32377

9. 4-hydroxy-tetrahydrodipicolinate reductase
   4-hydroxy-tetrahydrodipicolinate + proton + Nicotinamide adenine dinucleotide - reduced ⇌ Water + Nicotinamide adenine dinucleotide + 2,3,4,5-Tetrahydrodipicolinate  (cytoplasm)
   Genes: 1093787.3.5114.peg

10. tetrahydrodipicolinate succinylase, EC 2.3.1.117
   Water + Succinyl-CoA + 2,3,4,5-Tetrahydrodipicolinate → Coenzyme A + N-Succinyl-2-L-amino-6-oxoheptanedioate  (cytoplasm)
   Genes: 1093787.3.1245.peg
   MetaNetX MNXR5036

11. glutarate-semialdehyde:NAD+ oxidoreductase, EC 1.2.1.20
   Water + Nicotinamide adenine dinucleotide + 5-Oxopentanoate ⇌ Glutarate + 2 proton + Nicotinamide adenine dinucleotide - reduced  (cytoplasm)
   Genes: PADK2_RS01330
   MetaNetX MNXR4009

12. glutaryl-CoA synthetase, EC 6.2.1.6
   ATP + Coenzyme A + Glutarate → ADP + glutaryl-CoA(5-) + hydrogenphosphate  (cytoplasm)

13. N2-(D-1-carboxylethyl)-L-lysine:NADP+ oxidoreductase (L-lysine-forming)
   Water + Lysopine + Nicotinamide adenine dinucleotide phosphate ⇌ proton + L-lysine + Nicotinamide adenine dinucleotide phosphate - reduced + Pyruvate  (cytoplasm)
   Genes: PADK2_RS01995 or WP_003084546.1

14. lysine decarboxylase, EC 4.1.1.18
   proton + L-lysine → 1,5-Diaminopentane + Carbon dioxide  (cytoplasm)
   Genes: WP_003095365.1 or PADK2_RS16545
   MetaNetX MNXR3346

15. Cadaverine aminotranferase
   1,5-Diaminopentane + 2-Oxoglutarate → L-glutamate + Water + proton + Piperideine  (cytoplasm)

16. Piperideine dehydrogenase, EC 1.5.1
   2 Water + Nicotinamide adenine dinucleotide + Piperideine → 5-Aminopentanoate + proton + Nicotinamide adenine dinucleotide - reduced  (cytoplasm)

17. L-lysine:oxygen 6-oxidoreductase (deaminating)
   Water + L-lysine + O2 → L-allysine + Hydrogen peroxide + Ammonium  (cytoplasm)
   Genes: PADK2_RS19275 or WP_003117443.1

18. Lysine racemase
   L-lysine ⇌ D-lysine  (cytoplasm)
   Genes: PADK2_RS27460 or PADK2_RS09360 or PADK2_RS16995

19. D-2,6-Diaminohexanoic acid 5,6-aminomutase
   D-lysine ⇌ 2,5-Diaminohexanoate  (cytoplasm)
   Genes: WP_003093150.1

20. 4-hydroxy-tetrahydrodipicolinate synthase
   L-Aspartate 4-semialdehyde + Pyruvate ⇌ 4-hydroxy-tetrahydrodipicolinate + Water + proton  (cytoplasm)
   Genes: 1093787.3.3287.peg or 1093787.3.4200.peg or 1093787.3.771.peg

21. N-acetyl-L,L-diaminopimelate deacetylase, EC 3.5.1.47
   Water + N6-Acetyl-LL-2,6-diaminoheptanedioate ⇌ LL-2,6-Diaminoheptanedioate + Acetate  (cytoplasm)
   Genes: 1093787.3.5660_17.peg
   MetaNetX MNXR6536

22. diaminopimelate epimerase, EC 5.1.1.7
   LL-2,6-Diaminoheptanedioate ⇌ meso-2,6-Diaminoheptanedioate  (cytoplasm)
   Genes: PADK2_RS27915 or WP_003098223.1
   MetaNetX MNXR1432

23. diaminopimelate decarboxylase, EC 4.1.1.20
   meso-2,6-Diaminoheptanedioate + proton → Carbon dioxide + L-lysine  (cytoplasm)
   Genes: 1093787.3.1988_22.peg or 1093787.3.2254_22.peg or 1093787.3.3569_22.peg or 1093787.3.4763_22.peg or 1093787.3.4978_21.peg
   MetaNetX MNXR1430

24. HMR 6975, EC 2.1.1.43
   S-Adenosyl-L-methionine + Peptidyl-L-lysine → Protein N6-Methyl-L-Lysine + S-Adenosyl-L-homocysteine  (cytoplasm)
   Genes: PADK2_RS08535
   Rhea 51739; KEGG R03875

25. S-Adenosyl-L-Methionine:Cytochrome-C-L-Lysine N6-Methyltransferase, EC 2.1.1.43
   Protein N6-Methyl-L-Lysine + S-Adenosyl-L-methionine → Protein N6,N6-dimethyl-L-lysine + S-Adenosyl-L-homocysteine  (cytoplasm)
   Genes: PADK2_RS08535
   Rhea 54199; KEGG R04866

26. L-pipecolate oxidase (1.5.3.7)
   L-pipecolic acid + O2 → Hydrogen peroxide + proton + 1-piperideine-6-carboxylate  (cytoplasm)
   Genes: PADK2_RS20495
   MetaNetX MNXR3261

27. succinyl-diaminopimelate desuccinylase, EC 3.5.1.18
   Water + N-Succinyl-LL-2,6-diaminoheptanedioate → LL-2,6-Diaminoheptanedioate + Succinate  (cytoplasm)
   Genes: 1093787.3.4029.peg
   MetaNetX MNXR4792

Genes: PADK2_RS19355, 1093787.3.4051.peg, WP_003117569.1, 1093787.3.5114.peg, 1093787.3.3287.peg, 1093787.3.4200.peg, 1093787.3.771.peg, WP_003111187.1, PADK2_RS07805, PADK2_RS08825, PADK2_RS06415, PADK2_RS01995, WP_003084546.1, WP_003093150.1, 1093787.3.5660_17.peg, 1093787.3.1988_22.peg, 1093787.3.2254_22.peg, 1093787.3.3569_22.peg, 1093787.3.4763_22.peg, 1093787.3.4978_21.peg, PADK2_RS27915, WP_003098223.1, PADK2_RS08535, PADK2_RS20495, WP_003095365.1, PADK2_RS16545, PADK2_RS19275, WP_003117443.1, PADK2_RS27460, PADK2_RS09360, PADK2_RS16995, PADK2_RS01330, 1093787.3.4029.peg, 1093787.3.1252_10.peg, 1093787.3.1245.peg

Subsystem: Lysine metabolism